AGORA2 Escherichia coli 5 2239: ROS detoxification
Organism: Escherichia coli 5 2239
3 reactions and 12 genes.

1. Superoxide Dismutase, EC 1.15.1.1
   2 H+ + 2 superoxide -> Hydrogen peroxide + O2  (cytosol)
   Genes: BD27_RS25735 or (WP_000007283.1 or BD27_RS13365) or (BD27_RS07585 or BD27_RS13315) or WP_001297064.1 or WP_001296937.1

2. hydrogen peroxide reductase (thioredoxin), EC 1.11.1.7
   Hydrogen peroxide + Reduced thioredoxin -> 2 H2O + Oxidized thioredoxin  (cytosol)
   Genes: BD27_RS25050

3. Hydrogen-Peroxide:Hydrogen-Peroxide Oxidoreductase Ec:1.11.1.6
   2 Hydrogen peroxide -> 2 H2O + O2  (cytosol)
   Genes: (BD27_RS13760 or BD27_RS08160 or BD27_RS25955 or WP_000488340.1) or (BD27_RS25955 or WP_000488340.1 or BD27_RS13760 or BD27_RS08160)

Genes: BD27_RS25735, WP_000007283.1, BD27_RS13365, BD27_RS07585, BD27_RS13315, WP_001297064.1, WP_001296937.1, BD27_RS25050, BD27_RS13760, BD27_RS08160, BD27_RS25955, WP_000488340.1